SRR9275023.asm1 (Gibbons-Lab/2021_microbiome_course_data): Exchange and demand reactions
Organism: an organism or community that the file does not name
232 reactions.

Boundary reactions, cytosol, leaves the system: 2-Octaprenyl-6-hydroxyphenol; P-Cresol; Lipoate (protein bound).

Boundary reactions, extracellular space, both ways: (S)-Propane-1,2-diol; 1,5-Diaminopentane; 2,5-diketo-D-gluconate; 2-Aminoethylphosphonate; 2-Dehydro-D-gluconate; N 2 methyl 3 5 dinitrophenyl 4 methyl 3 5 dinitroaniline; 2 methylpropanoic acid; 2-Phosphoglycolate; N N bis 3 5 dinitrotolyl amine; 3 methylbutanoic acid; 3-Oxoadipate; 4-Aminobutanoate; 4-Amino-5-hydroxymethyl-2-methylpyrimidine; 4-Hydroxy-benzyl alcohol; 4-Hydroxybenzoate; Trans 4 Hydroxy L proline; 5'-deoxyribose; L-alanine-L-glutamate; Alpha L Arabinan; L-Cysteate; 3 hydroxy 5Z 8Z tetradecedienic acid; D-Arabitol; L Arabinitol; Acetoacetate; Acetaldehyde; N-Acetyl-D-glucosamine; N-Acetyl-D-mannosamine; N-Acetylneuraminate; R Acetoin; Acetamide; Adenine; 2-Oxoglutarate; Beta-Alanine; Ala L asp L; Ala L glu L; D-Alanine; L-Alanine; N-Acetyl-D-glucosamine(anhydrous)N-Acetylmuramic acid; L-Arabinose; Alpha-L-Arabinan (3 subunits); Arbutin 6-phosphate; Arbutin; L-Arginine; L-Ascorbate; L-Asparagine; Arsenite; L-Aspartate; Beta Alaninamide; Biotin; Benzyl alcohol; Calcium; Cellobiose; Cys Gly; Choline; Choline sulfate; Chsterol c; N,N'-diacetylchitobiose; Citrate; Chloride; CO2; Carbon monoxide; Coenzyme A; Co2+; Creatine cytosol; L-Carnitine; Creatinine; Copper; L-Cysteine; Cytidine; Decanoate (n-C10:0); Dextrin; 4,5-dihydroxy-2,3-pentanedione; Diacetyl; Deoxyribose; 1-deoxy-D-xylulose; Enterochelin; Ethanolamine; Fe2+; Iron (Fe3+); Fe(III)dicitrate; Ferrypyoverdine P putida KT2440 specific; Fe-enterobactin; Folate; N-Formimidoyl-L-glutamate; D-Fructose; L-fuculose; Sn-Glycero-3-phosphocholine; Sn-Glycero-3-phosphoethanolamine; Glycerophosphoglycerol; Sn-Glycero-3-phospho-1-inositol; Glycerophosphoserine; Beta D-Galactose; D-Galactose; Galactitol; D-Glucosamine; Glycolaldehyde; D-Glucose; Alpha D-glucose; D-Glucarate; L-Glutamine; L-Glutamate; Beta-1,3/1,4-glucan (Barley, n=4, Glc beta1->3,4 Glc); Beta-1,3/1,4-glucan (Barley, n=6, Glc beta1->3,4 Glc); Glutarate; Gly asn L; Gly asp L; Glycine; Gly glu L; Gly pro L C7H12N2O3; D-Glyceraldehyde; Glycine betaine; Glycerol 3-phosphate; Glycerol; Glycolate; Reduced glutathione; Guanine; H2O; Hydrogen sulfide; H+; Bicarbonate; Hexanesulfonate; 3-[(3aS,4S,5R,7aS)-5-hydroxy-7a-methyl-1-oxo-octahydro-1H-indene-4-carboxylate; L-Histidine; L-Homoserine; Hexanoate (n-C6:0); Hypoxanthine; Isobutanol; Isocitrate; Indole 3 acetaldehyde; L-Isoleucine; Indole 3 acetate; Myo-Inositol; Iron bound extracellular staphyloferrin A; Iron bound extracellular staphyloferrin B; Potassium; Lactose; L-Leucine; Lipoate; Laminaribiose; L-Lysine; D-Malate; L-Malate; Maltose; Maltoheptaose; Maltohexaose; Maltotriose; Maltotetraose; D-Mannose; Mannobiose (beta-1,4); Mannotriose (beta-1,4).

Boundary reactions, extracellular space, both ways: Melibiose; Methanol; Met L ala L C8H16N2O3S; D-Methionine; L-Methionine; L methionine R oxide; L Methionine S oxide; L-methionine-R-sulfoxide; L-Methionine Sulfoxide; Magnesium; S-Methyl-L-methionine; Manganese; D-Mannitol; Molybdate; Methanesulfonate; Ammonium; Nitrite; Nitrate; O2; Octanoate (n-C8:0); Ornithine; Oxalate; Phenylacetaldehyde; Phenylethyl alcohol; Phenethylamine; L-Phenylalanine; Protoheme; Phosphate; Propionate (n-C3:0); Propanoyl phosphate; Diphosphate; L-Proline; Proline-histidine-glutamine tripeptide; Putrescine; Pyoverdine P putida specific; Raffinose; Ribitol; D-Ribose; Riboflavin C17H20N4O6; L-Rhamnose; Sulfur; Salmochelin-S4; Salmochelin-S4-Fe-III; D-Sorbitol; Selenate; D-Serine; L-Serine; Serine-glutamine-glycine tripeptide; Shikimate; Selenite; Sulfite; Sulfate; Spermidine; Staphyloferrin A; Staphyloferrin B; Succinate; Sucrose; L-tartrate; Taurine; Tetrathionate; Thiamin; L-Threonine; 2 4 6 Trinitrotoluene; Trehalose; L-Tryptophan; Thiosulfate; L-Tyrosine; Undecaprenyl diphosphate; Undecaprenyl phosphate; Uracil; Urate; Urea; L-Valine; Xanthine; Xylotriose; D-Xylose; Xylan (4 backbone units, 1 glcur side chain); Xylobiose; Zinc.